One subsystem of EMBL GEMs Desulfovibrio desulfuricans subsp desulfuricans DSM 642, a genome-scale metabolic model of Desulfovibrio desulfuricans subsp desulfuricans DSM 642: 10 reactions and 11 genes.
The model file names no subsystems; reactions are grouped by the subsystem or pathway that their identifiers have in BiGG, VMH, KEGG or MetaCyc, so a group may be only a fragment of its pathway.

1. Allantoate amidinohydrolase  reversible, EC 3.5.3.4
   Allantoate + H2O <=> (-)-Ureidoglycolate + Urea  (cytosol)

2. Histidinol-phosphatase, EC 3.1.3.15
   H2O + L-Histidinol phosphate => L-Histidinol + Phosphate  (cytosol)
   Genes: J8J02_RS02355 or J8J02_RS07155 or J8J02_RS11855

3. Histidinol dehydrogenase, EC 1.1.1.23
   H2O + L-Histidinol + 2 Nicotinamide adenine dinucleotide => 3 H+ + L-Histidine + 2 Nicotinamide adenine dinucleotide - reduced  (cytosol)
   Genes: hisD

4. Phosphoribosylpyrophosphate synthetase, EC 2.7.6.1
   ATP + Alpha-D-Ribose 5-phosphate <=> AMP + H+ + 5-Phospho-alpha-D-ribose 1-diphosphate  (cytosol)
   Genes: J8J02_RS06945

5. ATP phosphoribosyltransferase, EC 2.4.2.17
   ATP + 5-Phospho-alpha-D-ribose 1-diphosphate => Diphosphate + 1-(5-Phosphoribosyl)-ATP  (cytosol)
   Genes: WP_022657657.1

6. Phosphoribosyl-ATP pyrophosphatase, EC 3.6.1.31
   H2O + 1-(5-Phosphoribosyl)-ATP => H+ + Diphosphate + 1-(5-Phosphoribosyl)-AMP  (cytosol)
   Genes: hisI

7. Phosphoribosyl-AMP cyclohydrolase, EC 3.5.4.19
   H2O + 1-(5-Phosphoribosyl)-AMP => 1-(5-Phosphoribosyl)-5-[(5-phosphoribosylamino)methylideneamino]imidazole-4-carboxamide  (cytosol)
   Genes: hisI

8. 1-(5-phosphoribosyl)-5-[(5-phosphoribosylamino)methylideneamino)imidazole-4-carboxamide isomerase, EC 5.3.1.16
   1-(5-Phosphoribosyl)-5-[(5-phosphoribosylamino)methylideneamino]imidazole-4-carboxamide <=> 5-[(5-phospho-1-deoxyribulos-1-ylamino)methylideneamino]-1-(5-phosphoribosyl)imidazole-4-carboxamide  (cytosol)
   Genes: hisA or J8J02_RS13440

9. Imidazole-glycerol-3-phosphate synthase, EC 4.1.3.-
   L-Glutamine + 5-[(5-phospho-1-deoxyribulos-1-ylamino)methylideneamino]-1-(5-phosphoribosyl)imidazole-4-carboxamide => 5-Amino-1-(5-Phospho-D-ribosyl)imidazole-4-carboxamide + D-erythro-1-(Imidazol-4-yl)glycerol 3-phosphate + L-Glutamate + H+  (cytosol)
   Genes: hisH or hisF or (hisH and hisF)

10. Imidazoleglycerol-phosphate dehydratase, EC 4.2.1.19
   D-erythro-1-(Imidazol-4-yl)glycerol 3-phosphate => H2O + 3-(Imidazol-4-yl)-2-oxopropyl phosphate  (cytosol)
   Genes: J8J02_RS11855

Subsystem: Histidine metabolism